HOT1A3_Union_nogap_model_SEED_model (wosnat/HOT1A3-model): Starch and sucrose metabolism
Organism: an organism or community that the file does not name
19 reactions and 20 genes.
The model file names no subsystems; reactions are grouped by the subsystem or pathway that their identifiers have in BiGG, VMH, KEGG or MetaCyc, so a group may be only a fragment of its pathway.

reaction | equation | compartment | EC | gene rule | PMID
rxn06096_c0: 1,4-alpha-D-Glucan:orthophosphate alpha-D-glucosyltransferase | Phosphate + Starch ⇌ Glucose-1-phosphate + Amylose | cytosol_0 | 2.4.1.1 | ACZ81_RS07425 or ACZ81_RS11720 or ACZ81_RS09840 | -
rxn00695_c0: ATP alpha D glucose 1 phosphate adenylyltransferase | ATP + Glucose-1-phosphate → PPi + ADPglucose | cytosol_0 | 2.7.7.27 | ACZ81_RS08230 | -
rxn00697_c0: ADP glucose Glucose 1 phosphohydrolase | H2O + ADPglucose ⇌ AMP + 2 H+ + Glucose-1-phosphate | cytosol_0 | 3.6.1.21 | ACZ81_RS19365 | -
rxn01215_c0: 3 phospho D glyceroyl phosphate alpha D glucose 1 phosphate 6 phosphotransferase | H+ + Glucose-1-phosphate + 1,3-Bisphospho-D-glycerate → 3-Phosphoglycerate + alpha-D-glucose-1,6-biphosphate | cytosol_0 | 2.7.1.106 | ACZ81_RS10020 | -
rxn00577_c0: sucrose phosphate alpha D glucosyltransferase | Phosphate + Sucrose ⇌ D-Fructose + Glucose-1-phosphate | cytosol_0 | 2.4.1.7 | ACZ81_RS10875 or ACZ81_RS12205 | -
rxn00700_c0: GTP:alpha-D-glucose-1-phosphate guanylyltransferase | GTP + Glucose-1-phosphate → PPi + GDP-glucose | cytosol_0 | 2.7.7.34 | ACZ81_RS09705 | -
rxn06403_c0: D-Glucoside glucohydrolase | H2O + D-Glucoside ⇌ D-Glucose + ROH | cytosol_0 | 3.2.1.21 | ACZ81_RS18575 or ACZ81_RS19780 or ACZ81_RS18565 | -
rxn08127_c0: Amylomaltase (maltotetraose) | Maltose + Maltotetraose ⇌ D-Glucose + Maltopentaose | cytosol_0 | 2.4.1.25, 2.4.1.8, 3.2.1.20 | ACZ81_RS09865 or ACZ81_RS11720 or ACZ81_RS19255 or ACZ81_RS12660 | -
rxn08128_c0: Amylomaltase (maltopentaose) | Maltose + Maltopentaose ⇌ D-Glucose + Maltohexaose | cytosol_0 | 2.4.1.25, 2.4.1.8, 3.2.1.20 | ACZ81_RS19255 or ACZ81_RS11720 or ACZ81_RS09865 or ACZ81_RS12660 | -
rxn00606_c0: alpha,alpha-Trehalose-6-phosphate phosphoglucohydrolase | H2O + Trehalose 6-phosphate ⇌ D-Glucose + D-glucose-6-phosphate | cytosol_0 | 3.2.1.122, 3.2.1.93 | ACZ81_RS12660 or ACZ81_RS09865 | -
rxn08126_c0: Amylomaltase (maltotriose) | Maltose + Amylotriose ⇌ D-Glucose + Maltotetraose | cytosol_0 | 2.4.1.25, 2.4.1.8, 3.2.1.20 | ACZ81_RS12660 or ACZ81_RS09865 or ACZ81_RS11720 or ACZ81_RS19255 | -
rxn05746_c0: Maltodextrin glucosidase (maltotriose) | H2O + Amylotriose ⇌ D-Glucose + Maltose | cytosol_0 | 2.4.1.8, 3.2.1.20 | ACZ81_RS19255 or ACZ81_RS09865 or ACZ81_RS12660 | -
rxn00007_c0: alpha,alpha-Trehalose glucohydrolase | H2O + TRHL ⇌ 2 D-Glucose | cytosol_0 | 3.2.1.28 | ACZ81_RS01520 | -
rxn00022_c0: maltose glucohydrolase | H2O + Maltose → 2 D-Glucose | cytosol_0 | 3.2.1.20 | ACZ81_RS12660 or ACZ81_RS09860 or ACZ81_RS19255 or ACZ81_RS14000 or ACZ81_RS09865 | -
rxn01134_c0: Maltose alpha-D-glucosylmutase | Maltose ⇌ TRHL | cytosol_0 | 5.4.99.16 | ACZ81_RS10875 or ACZ81_RS18135 | -
rxn00020_c0: cellobiose glucohydrolase | H2O + CELB → 2 beta-D-Glucose | cytosol_0 | 3.2.1.21 | ACZ81_RS18565 or ACZ81_RS18575 or ACZ81_RS19780 | -
rxn01008_c0: UDPglucuronate 4-epimerase | UDPglucuronate ⇌ UDPgalacturonate | cytosol_0 | 5.1.3.6 | ACZ81_RS13705 | -
rxn00222_c0: cellobiose glucohydrolase | H2O + CELB → 2 D-Glucose | cytosol_0 | 3.2.1.21, 3.2.1.74 | ACZ81_RS18565 or ACZ81_RS18575 or ACZ81_RS19780 | -
rxn15007_c0: cellobiose glucohydrolase | H2O + beta-Cellobiose → 2 beta-D-Glucose | cytosol_0 | 3.2.1.21 | ACZ81_RS18565 or ACZ81_RS18575 or ACZ81_RS19780 | -